One subsystem of halo_metacycmodel_80 (Halo-GEM), a genome-scale metabolic model of an organism that the file does not name: 7 reactions and 6 genes.

1. isopentenyl-diphosphate:NAD(P)+ oxidoreductase, EC 1.17.7.4
   (E)-4-hydroxy-3-methylbut-2-en-1-yl diphosphate + 2 H+ + 2 Reduced-ferredoxins => isopentenyl diphosphate + 2 Oxidized-ferredoxins + H2O  (system)
   Genes: g1335

2. dimethylallyl-diphosphate:NAD(P)+ oxidoreductase, EC 1.17.7.4
   (E)-4-hydroxy-3-methylbut-2-en-1-yl diphosphate + 2 H+ + 2 Reduced-ferredoxins => dimethylallyl diphosphate + 2 Oxidized-ferredoxins + H2O  (system)
   Genes: g1335

3. 1-deoxy-D-xylulose-5-phosphate synthase;1-deoxy-D-xylulose 5-phosphate synthase;1-deoxyxylulose-5-phosphate synthase, EC 2.2.1.7
   D-glyceraldehyde 3-phosphate + H+ + pyruvate => CO2 + 1-deoxy-D-xylulose 5-phosphate  (system)
   Genes: g1736

4. 1-deoxy-D-xylulose 5-phosphate reductoisomerase;1-deoxy-D-ribulose 5-phosphate reductoisomerase, EC 1.1.1.267
   2-C-methyl-D-erythritol 4-phosphate + NADP+ <=> 1-deoxy-D-xylulose 5-phosphate + NADPH + H+  (system)
   Genes: g2465

5. 2-C-methyl-D-erythritol 4-phosphate cytidylyltransferase;4-diphosphocytidyl-2C-methyl-D-erythritol synthase, EC 2.7.7.60
   2-C-methyl-D-erythritol 4-phosphate + CTP + H+ => 4-(cytidine 5'-diphospho)-2-C-methyl-D-erythritol + diphosphate  (system)
   Genes: g1003

6. 4-(cytidine 5'-diphospho)-2-C-methyl-D-erythritol kinase;4-diphosphocytidyl-2-C-methyl-D-erythritol kinase, EC 2.7.1.148
   4-(cytidine 5'-diphospho)-2-C-methyl-D-erythritol + ATP => 2-phospho-4-(cytidine 5'-diphospho)-2-C-methyl-D-erythritol + ADP + H+  (system)
   Genes: g3160

7. 2-C-methyl-D-erythritol 2,4-cyclodiphosphate synthase;2C-methyl-D-erythritol 2,4-cyclodiphosphate synthase, EC 4.6.1.12
   2-phospho-4-(cytidine 5'-diphospho)-2-C-methyl-D-erythritol => 2-C-methyl-D-erythritol-2,4-cyclodiphosphate + CMP  (system)
   Genes: g1002

Subsystem: methylerythritol phosphate pathway II